Cell Envelope Biosynthesis in an organism or community that the file does not name
Subsystem of SRR9220657.asm1 (Gibbons-Lab/2021_microbiome_course_data), a genome-scale metabolic model of an organism or community that the file does not name. It holds 53 reactions and 40 genes.
The model file names no subsystems; reactions are grouped by the subsystem or pathway that their identifiers have in BiGG, VMH, KEGG or MetaCyc, so a group may be only a fragment of its pathway.

- (R)-3-Hydroxyoctanoyl-[acyl-carrier protein] → H2O + Trans-Oct-2-enoyl-[acyl-carrier protein] in the cytosol. 3-hydroxyacyl-[acyl-carrier-protein] dehydratase (n-C8:0) (EC 2.3.1.-, 2.3.1.85, 2.3.1.86, 4.2.1.58, 4.2.1.59, 4.2.1.61), encoded by k141_117_342 or k141_127_113. KEGG R04537; MetaNetX MNXR94888.
- H+ + NADH + Trans-Oct-2-enoyl-[acyl-carrier protein] → NAD+ + Octanoyl-ACP (n-C8:0ACP) in the cytosol. Enoyl-[acyl-carrier-protein] reductase (NADH) (n-C8:0) (EC 2.3.1.-), encoded by k141_140_38. MetaNetX MNXR97867.
- H2O + Octanoyl-ACP (n-C8:0ACP) → Acyl carrier protein + H+ + Octanoate (n-C8:0) in the cytosol. Fatty-acyl-ACP hydrolase (EC 3.1.2.21), encoded by k141_56_90. MetaNetX MNXR99125.
- Acyl carrier protein + ATP + Tetradecenoate (n-C14:1) → AMP + Diphosphate + Cis-tetradec-7-enoyl-[acyl-carrier protein] (n-C14:1) in the cytosol. Acyl-[acyl-carrier-protein] synthetase  (n-C14:1) (EC 6.2.1.20), encoded by k141_88_164 or (k141_108_2 and k141_88_164). MetaNetX MNXR95141.
- H2O + Cis-tetradec-7-enoyl-[acyl-carrier protein] (n-C14:1) → Acyl carrier protein + H+ + Tetradecenoate (n-C14:1) in the cytosol. Fatty-acyl-ACP hydrolase (EC 3.1.2.14), encoded by k141_183_367 or k141_56_90. MetaNetX MNXR99093.
- Acyl carrier protein + ATP + Hexadecenoate (n-C16:1) → AMP + Cis-hexadec-9-enoyl-[acyl-carrier protein] (n-C16:1) + Diphosphate in the cytosol. Acyl-[acyl-carrier-protein] synthetase  (n-C16:1), encoded by k141_88_164 or (k141_108_2 and k141_88_164). MetaNetX MNXR95143.
- H2O + Cis-hexadec-9-enoyl-[acyl-carrier protein] (n-C16:1) → Acyl carrier protein + H+ + Hexadecenoate (n-C16:1) in the cytosol. Fatty-acyl-ACP hydrolase (EC 3.1.2.14), encoded by k141_183_367 or k141_56_90. MetaNetX MNXR99103.
- Acyl carrier protein + ATP + Dodecanoate (n-C12:0) → AMP + Dodecanoyl-ACP (n-C12:0ACP) + Diphosphate in the cytosol. Acyl-[acyl-carrier-protein] synthetase  (n-C12:0) (EC 6.2.1.), encoded by k141_88_164 or (k141_108_2 and k141_88_164). MetaNetX MNXR95146.
- Dodecanoyl-ACP (n-C12:0ACP) + H2O → Acyl carrier protein + Dodecanoate (n-C12:0) + H+ in the cytosol. Fatty-acyl-ACP hydrolase (EC 3.1.2.21), encoded by k141_183_367 or k141_56_90. MetaNetX MNXR99087.
- Acyl carrier protein + ATP + Octanoate (n-C8:0) → AMP + Octanoyl-ACP (n-C8:0ACP) + Diphosphate in the cytosol. Acyl-[acyl-carrier-protein] synthetase  (n-C8:0) (EC 6.2.1.), encoded by k141_88_164 or (k141_108_2 and k141_88_164). MetaNetX MNXR95148.
- H+ + NADPH + Trans-Oct-2-enoyl-[acyl-carrier protein] → NADP+ + Octanoyl-ACP (n-C8:0ACP) in the cytosol. Enoyl-[acyl-carrier-protein] reductase (NADPH) (n-C8:0) (EC 2.3.1.86), encoded by k141_140_38. MetaNetX MNXR97868.
- 2 D-Alanine + ATP ⇌ ADP + D-Alanyl-D-alanine + H+ + Phosphate in the cytosol. D-alanine-D-alanine ligase (reversible) (EC 6.3.2.4), encoded by k141_117_257 or k141_56_113. Rhea 11224, 11225; KEGG R01150; MetaNetX MNXR95678.
- D-Alanyl-D-alanine + ATP + UDP-N-acetylmuramoyl-L-alanyl-D-gamma-glutamyl-meso-2,6-diaminopimelate → ADP + H+ + Phosphate + UDP-N-acetylmuramoyl-L-alanyl-D-glutamyl-meso-2,6-diaminopimeloyl-D-alanyl-D-alanine in the cytosol. UDP-N-acetylmuramoyl-L-alanyl-D-glutamyl-meso-2,6-diaminopimeloyl-D-alanyl-D-alanine synthetase (EC 6.3.2.10), encoded by k141_117_251. MetaNetX MNXR105094.
- Undecaprenyl phosphate + UDP-N-acetylmuramoyl-L-alanyl-D-glutamyl-meso-2,6-diaminopimeloyl-D-alanyl-D-alanine → Undecaprenyl-diphospho-N-acetylmuramoyl-L-alanyl-D-glutamyl-meso-2,6-diaminopimeloyl-D-alanyl-D-alanine + UMP in the cytosol. Phospho-N-acetylmuramoyl-pentapeptide-transferase (meso-2,6-diaminopimelate) (EC 2.7.8.13), encoded by k141_117_252. MetaNetX MNXR102373.
- UDP-N-acetyl-D-glucosamine + Undecaprenyl-diphospho-N-acetylmuramoyl-L-alanyl-D-glutamyl-meso-2,6-diaminopimeloyl-D-alanyl-D-alanine → H+ + Undecaprenyl-diphospho-N-acetylmuramoyl-(N-acetylglucosamine)-L-ala-D-glu-meso-2,6-diaminopimeloyl-D-ala-D-ala + UDP in the cytosol. UDP-N-acetylglucosamine-N-acetylmuramyl-(pentapeptide)pyrophosphoryl-undecaprenol N-acetylglucosamine transferase (EC 2.4.1.227), encoded by k141_117_255. Rhea 31227, 31228; KEGG R05032, R06174; MetaNetX MNXR139325.
- Ethanolamine → Acetaldehyde + Ammonium in the cytosol. Ethanolamine ammonia-lyase (EC 4.3.1.7), encoded by k141_10_59 or (k141_10_59 and k141_10_60). Rhea 15313, 15314; KEGG R00749; MetaNetX MNXR97968.
- ATP [cytosol] + CoA [cytosol] + Decanoate (n-C10:0) [periplasm] + H+ [periplasm] → AMP [cytosol] + Decanoyl-CoA (n-C10:0CoA) [cytosol] + H+ [cytosol] + Diphosphate [cytosol]. Fatty-acid-CoA ligase (decanoate transport via vectoral Co-A coupling), encoded by k141_151_13 or k141_183_193 or k141_183_91. MetaNetX MNXR99142.
- Decanoyl-CoA (n-C10:0CoA) + H2O → CoA + Decanoate (n-C10:0) + H+ in the cytosol. Fatty-acid-CoA thioesterase (decanoate) (EC 3.1.2.2), encoded by k141_56_41. MetaNetX MNXR99127.
- ATP [cytosol] + CoA [cytosol] + Dodecanoate (n-C12:0) [periplasm] + H+ [periplasm] → AMP [cytosol] + Dodecanoyl-CoA (n-C12:0CoA) [cytosol] + H+ [cytosol] + Diphosphate [cytosol]. Fatty-acid-CoA ligase (dodecanoate transport via vectoral Co-A coupling), encoded by k141_151_13 or k141_183_193 or k141_183_91. MetaNetX MNXR99144.
- Dodecanoyl-CoA (n-C12:0CoA) + H2O → CoA + Dodecanoate (n-C12:0) + H+ in the cytosol. Fatty-acid-CoA thioesterase (dodecanoate) (EC 3.1.2.2), encoded by k141_56_41. MetaNetX MNXR99128.
- ATP [cytosol] + CoA [cytosol] + H+ [periplasm] + Tetradecanoate (n-C14:0) [periplasm] → AMP [cytosol] + H+ [cytosol] + Diphosphate [cytosol] + Tetradecanoyl-CoA (n-C14:0CoA) [cytosol]. Fatty-acid-CoA ligase (tetradecanoate transport via vectoral Co-A coupling), encoded by k141_151_13 or k141_183_193 or k141_183_91. MetaNetX MNXR99147.
- H2O + Tetradecanoyl-CoA (n-C14:0CoA) → CoA + H+ + Tetradecanoate (n-C14:0) in the cytosol. Fatty-acid-CoA thioesterase (tetradecanoate) (EC 3.1.2.2), encoded by k141_56_41. MetaNetX MNXR99129.
- ATP [cytosol] + CoA [cytosol] + H+ [periplasm] + Tetradecenoate (n-C14:1) [periplasm] → AMP [cytosol] + H+ [cytosol] + Diphosphate [cytosol] + Tetradecenoyl-CoA (n-C14:1CoA) [cytosol]. Fatty-acid-CoA ligase (tetradecenoate transport via vectoral Co-A coupling), encoded by k141_151_13 or k141_183_193 or k141_183_91. MetaNetX MNXR99149.
- H2O + Tetradecenoyl-CoA (n-C14:1CoA) → CoA + H+ + Tetradecenoate (n-C14:1) in the cytosol. Fatty-acid-CoA thioesterase (tetradecenoate), encoded by k141_56_41. MetaNetX MNXR99130.
- ATP [cytosol] + CoA [cytosol] + H+ [periplasm] + Hexadecanoate (n-C16:0) [periplasm] → AMP [cytosol] + H+ [cytosol] + Palmitoyl-CoA (n-C16:0CoA) [cytosol] + Diphosphate [cytosol]. Fatty-acid-CoA ligase (hexadecanoate transport via vectoral Co-A coupling), encoded by k141_151_13 or k141_183_193 or k141_183_91. Rhea 51716, 51717; MetaNetX MNXR99155.
- H2O + Palmitoyl-CoA (n-C16:0CoA) → CoA + H+ + Hexadecanoate (n-C16:0) in the cytosol. Fatty-acid-CoA thioesterase (hexadecanoate) (EC 3.1.2.2, 3.1.2.22), encoded by k141_56_41. Rhea 16645, 16646; KEGG R01274; MetaNetX MNXR99131.
- ATP [cytosol] + CoA [cytosol] + H+ [periplasm] + Hexadecenoate (n-C16:1) [periplasm] → AMP [cytosol] + H+ [cytosol] + Hexadecenoyl-CoA (n-C16:1CoA) [cytosol] + Diphosphate [cytosol]. Fatty-acid-CoA ligase (hexadecenoate transport via vectoral Co-A coupling), encoded by k141_151_13 or k141_183_193 or k141_183_91. MetaNetX MNXR99158.
- H2O + Hexadecenoyl-CoA (n-C16:1CoA) → CoA + H+ + Hexadecenoate (n-C16:1) in the cytosol. Fatty-acid-CoA thioesterase (hexadecenoate), encoded by k141_56_41. MetaNetX MNXR99132.
- ATP [cytosol] + CoA [cytosol] + H+ [periplasm] + Octadecanoate (n-C18:0) [periplasm] → AMP [cytosol] + H+ [cytosol] + Diphosphate [cytosol] + Stearoyl-CoA (n-C18:0CoA) [cytosol]. Fatty-acid-CoA ligase (octadecanoate transport via vectoral Co-A coupling), encoded by k141_151_13 or k141_183_193 or k141_183_91. Rhea 51720, 51721; MetaNetX MNXR99167.
- H2O + Stearoyl-CoA (n-C18:0CoA) → CoA + H+ + Octadecanoate (n-C18:0) in the cytosol. Fatty-acid-CoA thioesterase (octadecanoate) (EC 3.1.2.2), encoded by k141_56_41. Rhea 30139, 30140; KEGG R08174; MetaNetX MNXR99133.
- ATP [cytosol] + CoA [cytosol] + H+ [periplasm] + Octadecenoate (n-C18:1) [periplasm] → AMP [cytosol] + H+ [cytosol] + Octadecenoyl-CoA (n-C18:1CoA) [cytosol] + Diphosphate [cytosol]. Fatty-acid-CoA ligase (octadecenoate transport via vectoral Co-A coupling), encoded by k141_151_13 or k141_183_193 or k141_183_91. MetaNetX MNXR99173.
- H2O + Octadecenoyl-CoA (n-C18:1CoA) → CoA + H+ + Octadecenoate (n-C18:1) in the cytosol. Fatty-acid-CoA thioesterase (octadecenoate), encoded by k141_56_41. MetaNetX MNXR99134.
- ATP [cytosol] + CoA [cytosol] + H+ [periplasm] + Hexanoate (n-C6:0) [periplasm] → AMP [cytosol] + H+ [cytosol] + Hexanoyl-CoA (n-C6:0CoA) [cytosol] + Diphosphate [cytosol]. Fatty-acid-CoA ligase (hexanoate transport via vectoral Co-A coupling), encoded by k141_151_13 or k141_183_193 or k141_183_91. MetaNetX MNXR99204.
- H2O + Hexanoyl-CoA (n-C6:0CoA) → CoA + H+ + Hexanoate (n-C6:0) in the cytosol. Fatty-acid-CoA thioesterase (hexanoate), encoded by k141_56_41. MetaNetX MNXR99139.
- ATP [cytosol] + CoA [cytosol] + H+ [periplasm] + Octanoate (n-C8:0) [periplasm] → AMP [cytosol] + H+ [cytosol] + Octanoyl-CoA (n-C8:0CoA) [cytosol] + Diphosphate [cytosol]. Fatty-acid-CoA ligase (octanoate transport via vectoral Co-A coupling), encoded by k141_151_13 or k141_183_193 or k141_183_91. Rhea 51824, 51825; MetaNetX MNXR99206.
- H2O + Octanoyl-CoA (n-C8:0CoA) → CoA + H+ + Octanoate (n-C8:0) in the cytosol. Fatty-acid-CoA thioesterase (octanoate), encoded by k141_56_41. Rhea 30143, 30144; MetaNetX MNXR99140.
- Acetyl-CoA + D-Glucosamine 1-phosphate → N-Acetyl-D-glucosamine 1-phosphate + CoA + H+ in the cytosol. Glucosamine-1-phosphate N-acetyltransferase (EC 2.3.1.157, 2.3.1.4), encoded by k141_89_65. MetaNetX MNXR99841.
- N-Acetyl-D-glucosamine 1-phosphate + H+ + UTP → Diphosphate + UDP-N-acetyl-D-glucosamine in the cytosol. UDP-N-acetylglucosamine diphosphorylase (EC 2.7.7.23), encoded by k141_89_65. MetaNetX MNXR105033.
- Phosphoenolpyruvate + UDP-N-acetyl-D-glucosamine → Phosphate + UDP-N-acetyl-3-O-(1-carboxyvinyl)-D-glucosamine in the cytosol. UDP-N-acetylglucosamine 1-carboxyvinyltransferase (EC 2.5.1.7), encoded by k141_100_172. Rhea 18681, 18682; KEGG R00660; MetaNetX MNXR105032.
- H+ + NADPH + UDP-N-acetyl-3-O-(1-carboxyvinyl)-D-glucosamine → NADP+ + UDP-N-acetylmuramate in the cytosol. UDP-N-acetylenolpyruvoylglucosamine reductase (EC 1.3.1.98), encoded by k141_54_45 or k141_91_1. Rhea 12248, 12249; KEGG R03192; MetaNetX MNXR141027.
- L-Alanine + ATP + UDP-N-acetylmuramate → ADP + H+ + Phosphate + UDP-N-acetylmuramoyl-L-alanine in the cytosol. UDP-N-acetylmuramoyl-L-alanine synthetase (EC 6.3.2.8), encoded by k141_117_256 or k141_27_26. Rhea 23372, 23373; KEGG R03193; MetaNetX MNXR141024.
- ATP + D-Glutamate + UDP-N-acetylmuramoyl-L-alanine → ADP + H+ + Phosphate + UDP-N-acetylmuramoyl-L-alanyl-D-glutamate in the cytosol. UDP-N-acetylmuramoyl-L-alanyl-D-glutamate synthetase (EC 6.3.2.9), encoded by k141_117_253. Rhea 16429, 16430; KEGG R02783; MetaNetX MNXR105038.
- Meso-2,6-Diaminoheptanedioate + ATP + UDP-N-acetylmuramoyl-L-alanyl-D-glutamate → ADP + H+ + Phosphate + UDP-N-acetylmuramoyl-L-alanyl-D-gamma-glutamyl-meso-2,6-diaminopimelate in the cytosol. UDP-N-acetylmuramoyl-L-alanyl-D-glutamyl-meso-2,6-diaminopimelate synthetase (EC 6.3.2.13), encoded by k141_117_250. MetaNetX MNXR105013.
- D-Glucose 1-phosphate + H+ + UTP → Diphosphate + UDPglucose in the cytosol. UTP-glucose-1-phosphate uridylyltransferase (irreversible) (EC 2.7.7.64, 2.7.7.9), encoded by k141_121_58 or k141_59_1 or (k141_59_1 and k141_93_21). Rhea 19889, 19890; KEGG R00289; MetaNetX MNXR143121.
- D-Fructose 6-phosphate + L-Glutamine → D-Glucosamine 6-phosphate + L-Glutamate in the cytosol. Glutamine-fructose-6-phosphate transaminase (EC 2.6.1.16), encoded by k141_89_64. MetaNetX MNXR100107.
- D-Glucosamine 1-phosphate ⇌ D-Glucosamine 6-phosphate in the cytosol. Phosphoglucosamine mutase (EC 5.4.2.10), encoded by k141_100_159. Rhea 23424, 23425; KEGG R02060; MetaNetX MNXR102526.
- D-Glutamate ⇌ L-Glutamate in the cytosol. Glutamate racemase (EC 5.1.1.3), encoded by k141_116_137. Rhea 12813, 12814; KEGG R00260; MetaNetX MNXR100288.
- H2O + 1D-myo-Inositol 1-phosphate → Myo-Inositol + Phosphate in the cytosol. Myo-inositol 1-phosphatase (EC 3.1.3.25), encoded by k141_0_85 or k141_27_12. Rhea 27670, 27671; KEGG R01185; MetaNetX MNXR101570.
- H2O + Undecaprenyl diphosphate → H+ + Phosphate + Undecaprenyl phosphate in the cytosol. Undecaprenyl-diphosphatase, encoded by k141_100_47 or k141_140_27 or k141_189_42. Rhea 17069, 17070; MetaNetX MNXR105042.
- H2O + Undecaprenyl diphosphate → H+ + Phosphate + Undecaprenyl phosphate in the extracellular space. Undecaprenyl-diphosphatase (periplasm), encoded by k141_100_47. Rhea 17069, 17070; MetaNetX MNXR105042.
- GDP-D-mannose + H2O → GDP + H+ + D-Mannose in the cytosol. GDP-mannose mannosyl hydrolase, encoded by k141_93_31. Rhea 28102, 28103; MetaNetX MNXR100091.
- GDP-D-mannose + H2O → GMP + 2 H+ + D-Mannose 1-phosphate in the cytosol. GDP-mannose phyrophosphatase (EC 3.6.1.-, 3.6.1.21), encoded by k141_10_42. Rhea 27978, 27979; KEGG R00881; MetaNetX MNXR100092.
- GDP + H+ + D-Mannose 1-phosphate → GDP-D-mannose + Phosphate in the cytosol. Mannose-1-phosphate guanylyltransferase (GDP) (EC 2.7.7.22), encoded by k141_121_58 or k141_93_29. Rhea 12905, 12906; KEGG R00883; MetaNetX MNXR101376.